Transport, Outer Membrane Porin in an organism or community that the file does not name
Subsystem of CC4414_CarveMe_Model (pramotec/GSMN_chlamy), a genome-scale metabolic model of an organism or community that the file does not name. It holds 45 reactions and 2 genes.
The model file names no subsystems; reactions are grouped by the subsystem or pathway that their identifiers have in BiGG, VMH, KEGG or MetaCyc, so a group may be only a fragment of its pathway.

1. Calcium (Ca+2) transport via diffusion (extracellular to periplasm) (CA2tex), EC 3.6.3.8
   Calcium [extracellular space] ⇌ Calcium [periplasm]
   Genes: g13410_t1

2. CO2 transport via diffusion (extracellular to periplasm) (CO2tex)
   CO2 [extracellular space] ⇌ CO2 [periplasm]
   Genes: none (spontaneous)

3. Hydrogen peroxide transport via diffusion (external) (H2O2tex)
   Hydrogen peroxide [extracellular space] ⇌ Hydrogen peroxide [periplasm]
   Genes: none (spontaneous)

4. H2O transport via diffusion (extracellular to periplasm) (H2Otex)
   H2O [extracellular space] ⇌ H2O [periplasm]
   Genes: none (spontaneous)

5. Methanol transport via diffusion (extracellular to periplasm) (MEOHtex)
   Methanol [extracellular space] ⇌ Methanol [periplasm]
   Genes: none (spontaneous)

6. Magnesium (Mg+2) transport via diffusion (extracellular to periplasm) (MG2tex)
   Magnesium [extracellular space] ⇌ Magnesium [periplasm]
   Genes: g3603_t1

7. Ammonia transport via diffusion (extracellular to periplasm) (NH4tex)
   Ammonium [extracellular space] ⇌ Ammonium [periplasm]
   Genes: none (spontaneous)

8. Oxygen transport via diffusion (extracellular to periplasm) (O2tex)
   O2 [extracellular space] ⇌ O2 [periplasm]
   Genes: none (spontaneous)

Boundary reactions, extracellular space, both ways: L-alanine-D-glutamate-meso-2,6-diaminoheptanedioate; L-alanine-D-glutamate-meso-2,6-diaminoheptanedioate-D-alanine; Adenine; N-Acetyl-D-glucosamine(anhydrous)N-Acetylmuramic acid; L-Arginine; Arsenite; Choline; Cellobiose; Hydrogen cyanide; L-Cysteine; Sn-Glycero-3-phosphocholine; Glycerophosphoglycerol; Sn-Glycero-3-phospho-1-inositol; Glycerophosphoserine; D-Gluconate; D-Glucuronate; Glycerol 2-phosphate; L-Isoleucine; Lactose; L-Leucine; L-Lysine; Molybdate; Nitrite; Ornithine; Phenylacetaldehyde; Phenethylamine; L-Prolinylglycine; L-Proline; Putrescine; Sulfate; Thiocyanate; L-Threonine; Thymine; Thiosulfate; Uracil; Urea; L-Valine.

Genes: g13410_t1, g3603_t1